Pantothenate and CoA biosynthesis - Citrobacter sp. CFNIH10
KEGG pathway cir00770
Organism: Citrobacter sp. CFNIH10 (Prokaryotes > Bacteria > Enterobacteria > Citrobacter)
Projected from a reference pathway through KEGG orthologs, so not all of it need apply to this organism.
Class: Metabolism > Metabolism of cofactors and vitamins

[Pantothenate biosynthesis, valine/L-aspartate => pantothenate (module M00119, complete in this genome)]
(1) L-Valine <=> 3-Methyl-2-oxobutanoic acid. L-Valine + 2-Oxoglutarate <=> 3-Methyl-2-oxobutanoic acid + L-Glutamate (R01214, EC 2.6.1.42). Catalysed by branched-chain amino acid aminotransferase: C2U53_10015.
(2) 3-Methyl-2-oxobutanoic acid => 2-Dehydropantoate. 5,10-Methylenetetrahydrofolate + 3-Methyl-2-oxobutanoic acid + H2O <=> Tetrahydrofolate + 2-Dehydropantoate (R01226, EC 2.1.2.11). Catalysed by 3-methyl-2-oxobutanoate hydroxymethyltransferase: panB (C2U53_04175).
(3) 2-Dehydropantoate <=> (R)-Pantoate. (R)-Pantoate + NADP+ <=> 2-Dehydropantoate + NADPH + H+ (R02472, EC 1.1.1.169). Catalysed by 2-dehydropantoate 2-reductase: C2U53_15735.
(4) New starting compound: L-Aspartate => beta-Alanine. L-Aspartate <=> beta-Alanine + CO2 (R00489, EC 4.1.1.11). Catalysed by aspartate 1-decarboxylase: panD (C2U53_04185).
(5) (R)-Pantoate + beta-Alanine => Pantothenate. ATP + (R)-Pantoate + beta-Alanine <=> AMP + Diphosphate + Pantothenate (R02473, EC 6.3.2.1). Catalysed by pantoate--beta-alanine ligase: C2U53_04180.

[Coenzyme A biosynthesis, pantothenate => CoA (module M00120, complete in this genome)]
(1) Pantothenate => D-4'-Phosphopantothenate. ATP + Pantothenate <=> ADP + D-4'-Phosphopantothenate (R03018, EC 2.7.1.33). Catalysed by type I pantothenate kinase: C2U53_11220.
(2) D-4'-Phosphopantothenate => (R)-4'-Phosphopantothenoyl-L-cysteine. CTP + D-4'-Phosphopantothenate + L-Cysteine <=> CMP + Diphosphate + (R)-4'-Phosphopantothenoyl-L-cysteine (R04231, EC 6.3.2.5). Catalysed by phosphopantothenoylcysteine decarboxylase / phosphopantothenate---cysteine ligase: coaBC (C2U53_09050).
(3) (R)-4'-Phosphopantothenoyl-L-cysteine => Pantetheine 4'-phosphate. (R)-4'-Phosphopantothenoyl-L-cysteine <=> Pantetheine 4'-phosphate + CO2 (R03269, EC 4.1.1.36). Catalysed by phosphopantothenoylcysteine decarboxylase / phosphopantothenate---cysteine ligase: coaBC.
(4) Pantetheine 4'-phosphate <=> Dephospho-CoA. ATP + Pantetheine 4'-phosphate <=> Diphosphate + Dephospho-CoA (R03035, EC 2.7.7.3). Catalysed by pantetheine-phosphate adenylyltransferase: C2U53_09025.
(5) Dephospho-CoA => CoA. ATP + Dephospho-CoA <=> ADP + CoA (R00130, EC 2.7.1.24). Catalysed by dephospho-CoA kinase: C2U53_04370.

[Further reactions]
Pantetheine 4'-phosphate <=> Dephospho-CoA. Dephospho-CoA + H2O <=> Pantetheine 4'-phosphate + AMP (R03036, EC 3.6.1.9). Catalysed by nucleoside triphosphate diphosphatase: C2U53_14895.
CoA + Apo-[acyl-carrier protein] => Acyl-carrier protein + Adenosine 3',5'-bisphosphate. CoA + Apo-[acyl-carrier protein] <=> Adenosine 3',5'-bisphosphate + Acyl-carrier protein (R01625, EC 2.7.8.7, 2.7.8.-). Catalysed by holo-[acyl-carrier protein] synthase: acpS (C2U53_29155); 4'-phosphopantetheinyl transferase: C2U53_08160.
Acyl-carrier protein => Pantetheine 4'-phosphate + Apo-[acyl-carrier protein]. Acyl-carrier protein + H2O <=> Pantetheine 4'-phosphate + Apo-[acyl-carrier protein] (R01623, EC 3.1.4.14). Catalysed by acyl carrier protein phosphodiesterase: C2U53_15605.
Pyruvate => (S)-2-Acetolactate. (S)-2-Acetolactate + CO2 <=> 2 Pyruvate (R00226, EC 2.2.1.6). Catalysed by acetolactate synthase I/II/III large subunit: C2U53_10005, C2U53_04490, ilvB (C2U53_09535); acetolactate synthase I/III small subunit: C2U53_04485, ilvN (C2U53_09530); acetolactate synthase II small subunit: C2U53_10010.
(S)-2-Acetolactate => (R)-2,3-Dihydroxy-3-methylbutanoate. (R)-2,3-Dihydroxy-3-methylbutanoate + NADP+ <=> (S)-2-Acetolactate + NADPH + H+ (R04439, EC 1.1.1.86). Catalysed by ketol-acid reductoisomerase: C2U53_10065.
(R)-2,3-Dihydroxy-3-methylbutanoate => 3-Methyl-2-oxobutanoic acid. (R)-2,3-Dihydroxy-3-methylbutanoate <=> 3-Methyl-2-oxobutanoic acid + H2O (R04441, EC 4.2.1.9). Catalysed by dihydroxy-acid dehydratase: C2U53_10020, C2U53_07835.
5,6-Dihydrouracil <=> Uracil. 5,6-Dihydrouracil + NAD+ <=> Uracil + NADH + H+ (R00977, EC 1.3.1.1). Catalysed by dihydropyrimidine dehydrogenase (NAD+) subunit PreT: C2U53_28090; dihydropyrimidine dehydrogenase (NAD+) subunit PreA: C2U53_28085.
5,6-Dihydrouracil => 3-Ureidopropionate. 5,6-Dihydrouracil + H2O <=> 3-Ureidopropionate (R02269, EC 3.5.2.2). Catalysed by dihydropyrimidinase: hydA (C2U53_14085).
Pantetheine => Pantetheine 4'-phosphate. ATP + Pantetheine <=> ADP + Pantetheine 4'-phosphate (R02971, EC 2.7.1.33). Catalysed by type I pantothenate kinase: C2U53_11220.
N-((R)-Pantothenoyl)-L-cysteine => (R)-4'-Phosphopantothenoyl-L-cysteine. ATP + N-((R)-Pantothenoyl)-L-cysteine <=> ADP + (R)-4'-Phosphopantothenoyl-L-cysteine (R04391, EC 2.7.1.33). Catalysed by type I pantothenate kinase: C2U53_11220.

[Modules complete in this genome]
Valine/isoleucine biosynthesis, pyruvate => valine / 2-oxobutanoate => isoleucine (M00019)
Pantothenate biosynthesis, valine/L-aspartate => pantothenate (M00119)
Coenzyme A biosynthesis, pantothenate => CoA (M00120)
